KBase model GCF_000260985.3: Transport
Organism: Methylophaga nitratireducenticrescens
45 reactions and 25 genes.
The model file names no subsystems; reactions are grouped by the subsystem or pathway that their identifiers have in BiGG, VMH, KEGG or MetaCyc, so a group may be only a fragment of its pathway.

1. Lead (Pb+2) ABC transporter
   H2O [cytosol] + ATP [cytosol] + Pb [cytosol] => ADP [cytosol] + Phosphate [cytosol] + H+ [cytosol] + Pb [extracellular space]
   Genes: Q7A_RS13520 and Q7A_RS08815

2. oligopeptide-transporting ATPase, EC 3.6.3.23, 3.A.1.5.-
   H2O [cytosol] + ATP [cytosol] + L-alanylglycine [extracellular space] => ADP [cytosol] + Phosphate [cytosol] + H+ [cytosol] + L-alanylglycine [cytosol]
   Genes: Q7A_RS10280 or Q7A_RS10680

3. Dipeptide transport via ABC system (ala-thr), EC 3.A.1.5.-
   H2O [cytosol] + ATP [cytosol] + ala-L-Thr-L [extracellular space] => ADP [cytosol] + Phosphate [cytosol] + H+ [cytosol] + ala-L-Thr-L [cytosol]
   Genes: Q7A_RS10280 or Q7A_RS10680

4. phosphate ABC transporter permease protein
   PPi [cytosol] + H+ [cytosol] => PPi [extracellular space] + H+ [extracellular space]
   Genes: Q7A_RS00575

5. Dipeptide transport via ABC system (ala-glu), EC 3.A.1.5.-
   H2O [cytosol] + ATP [cytosol] + ala-L-glu-L [extracellular space] => ADP [cytosol] + Phosphate [cytosol] + H+ [cytosol] + ala-L-glu-L [cytosol]
   Genes: Q7A_RS10280 or Q7A_RS10680

6. salicin transport via PEP:Pyr PTS
   Phosphoenolpyruvate [cytosol] + Salicin [extracellular space] <=> Pyruvate [cytosol] + Salicin-6P [cytosol]
   Genes: Q7A_RS12275

7. oligopeptide-transporting ATPase, EC 3.6.3.23, 3.A.1.5.-
   H2O [cytosol] + ATP [cytosol] + Cys-Gly [extracellular space] => ADP [cytosol] + Phosphate [cytosol] + H+ [cytosol] + Cys-Gly [cytosol]
   Genes: Q7A_RS10280 or Q7A_RS10680

8. Ammonia transport via diffusion
   NH3 [extracellular space] <=> NH3 [cytosol]
   Genes: Q7A_RS05530 and Q7A_RS01105

9. oligopeptide-transporting ATPase, EC 3.6.3.23, 3.A.1.5.-
   H2O [cytosol] + ATP [cytosol] + Gly-Met [extracellular space] => ADP [cytosol] + Phosphate [cytosol] + H+ [cytosol] + Gly-Met [cytosol]
   Genes: Q7A_RS10280 or Q7A_RS10680

10. cytochrome oxidase bo3 (ubiquinol-8: 2.5 protons)
   0.5 O2 [cytosol] + 2.5 H+ [cytosol] + Ubiquinol-8 [cytosol] => H2O [cytosol] + 2.5 H+ [extracellular space] + Ubiquinone-8 [cytosol]
   Genes: (Q7A_RS09025 and Q7A_RS09030) or Q7A_RS07555 or (Q7A_RS02950 and Q7A_RS02955) or (Q7A_RS09040 and Q7A_RS09035)

11. Hexadecanoate transport via proton symport
   H+ [extracellular space] + Palmitate [extracellular space] <=> H+ [cytosol] + Palmitate [cytosol]
   Genes: Q7A_RS10610

12. oligopeptide-transporting ATPase, EC 3.6.3.23, 3.A.1.5.-
   H2O [cytosol] + ATP [cytosol] + ala-L-asp-L [extracellular space] => ADP [cytosol] + Phosphate [cytosol] + H+ [cytosol] + ala-L-asp-L [cytosol]
   Genes: Q7A_RS10280 or Q7A_RS10680

13. Gly-Phe ABC transporters, EC 3.A.1.5.-
   H2O [cytosol] + ATP [cytosol] + Gly-Phe [extracellular space] => ADP [cytosol] + Phosphate [cytosol] + H+ [cytosol] + Gly-Phe [cytosol]
   Genes: Q7A_RS10280 or Q7A_RS10680

14. Gly-Cys ABC transporters, EC 3.A.1.5.-
   H2O [cytosol] + ATP [cytosol] + Gly-Cys [extracellular space] => ADP [cytosol] + Phosphate [cytosol] + H+ [cytosol] + Gly-Cys [cytosol]
   Genes: Q7A_RS10280 or Q7A_RS10680

15. oligopeptide-transporting ATPase, EC 3.6.3.23, 3.A.1.5.-
   H2O [cytosol] + ATP [cytosol] + Gly-Gln [extracellular space] => ADP [cytosol] + Phosphate [cytosol] + H+ [cytosol] + Gly-Gln [cytosol]
   Genes: Q7A_RS10280 or Q7A_RS10680

16. ATP phosphohydrolase (vitamin B12-importing), EC 3.6.3.33
   H2O [cytosol] + ATP [cytosol] + Vitamin B12r [extracellular space] => ADP [cytosol] + Phosphate [cytosol] + H+ [cytosol] + Vitamin B12r [cytosol]
   Genes: Q7A_RS05980 and Q7A_RS05990

17. Inorganic phosphate transporter, EC 2.A.20.-.-
   Phosphate [cytosol] + H+ [cytosol] => Phosphate [extracellular space] + H+ [extracellular space]
   Genes: Q7A_RS00575

18. ZN2t4
   Zn2+ [cytosol] + H+ [extracellular space] + K+ [extracellular space] <=> Zn2+ [extracellular space] + H+ [cytosol] + K+ [cytosol]
   Genes: Q7A_RS13455

19. Gly-Try ABC transporters, EC 3.A.1.5.-
   H2O [cytosol] + ATP [cytosol] + Gly-Tyr [extracellular space] => ADP [cytosol] + Phosphate [cytosol] + H+ [cytosol] + Gly-Tyr [cytosol]
   Genes: Q7A_RS10280 or Q7A_RS10680

20. Proton sodium antiport
   H+ [cytosol] + Na+ [extracellular space] <=> H+ [extracellular space] + Na+ [cytosol]
   Genes: Q7A_RS10390 or Q7A_RS10390

21. Tetradecanoate transport via proton symport
   H+ [extracellular space] + Myristic acid [extracellular space] <=> H+ [cytosol] + Myristic acid [cytosol]
   Genes: Q7A_RS10610

22. cobalt transport in/out via permease (no H+)
   Co2+ [cytosol] <=> Co2+ [extracellular space]
   Genes: Q7A_RS00695

23. oligopeptide-transporting ATPase, EC 3.6.3.23, 3.A.1.5.-
   H2O [cytosol] + ATP [cytosol] + Ala-Leu [extracellular space] => ADP [cytosol] + Phosphate [cytosol] + H+ [cytosol] + Ala-Leu [cytosol]
   Genes: Q7A_RS10280 or Q7A_RS10680

24. cadminum transport out via antiport
   H+ [extracellular space] + K+ [extracellular space] + Cd2+ [cytosol] <=> H+ [cytosol] + K+ [cytosol] + Cd2+ [extracellular space]
   Genes: Q7A_RS13455

25. oligopeptide-transporting ATPase, EC 3.6.3.23
   H2O [cytosol] + ATP [cytosol] + gly-asp-L [extracellular space] => ADP [cytosol] + Phosphate [cytosol] + H+ [cytosol] + gly-asp-L [cytosol]
   Genes: Q7A_RS10280 or Q7A_RS10680

26. nitrate transport in via proton symport
   H+ [extracellular space] + Nitrate [extracellular space] <=> H+ [cytosol] + Nitrate [cytosol]
   Genes: Q7A_RS12635

27. Dipeptide transport via ABC system (gly-pro-L), EC 3.A.1.5.-
   H2O [cytosol] + ATP [cytosol] + gly-pro-L [extracellular space] => ADP [cytosol] + Phosphate [cytosol] + H+ [cytosol] + gly-pro-L [cytosol]
   Genes: Q7A_RS10280 or Q7A_RS10680

28. sulfate transport in via proton symport, EC 2.A.53.-.-
   Sulfate [extracellular space] + H+ [extracellular space] <=> Sulfate [cytosol] + H+ [cytosol]
   Genes: Q7A_RS06385

29. Gly-Leu ABC transporters, EC 3.A.1.5.-
   H2O [cytosol] + ATP [cytosol] + Gly-Leu [extracellular space] => ADP [cytosol] + Phosphate [cytosol] + H+ [cytosol] + Gly-Leu [cytosol]
   Genes: Q7A_RS10280 or Q7A_RS10680

30. O2 transport via diffusion
   O2 [extracellular space] <=> O2 [cytosol]

31. Vitamin ABC transport
   H2O [cytosol] + ATP [cytosol] + Vitamin B12 [extracellular space] => ADP [cytosol] + Phosphate [cytosol] + H+ [cytosol] + Vitamin B12 [cytosol]
   Genes: Q7A_RS05980 and Q7A_RS05990

32. choline transport via proton symport
   H+ [extracellular space] + Choline [extracellular space] <=> H+ [cytosol] + Choline [cytosol]
   Genes: Q7A_RS00675 and Q7A_RS04550

33. Dipeptide transport via ABC system (gly-glu)
   H2O [cytosol] + ATP [cytosol] + gly-glu-L [extracellular space] => ADP [cytosol] + Phosphate [cytosol] + H+ [cytosol] + gly-glu-L [cytosol]
   Genes: Q7A_RS10280 or Q7A_RS10680

34. oligopeptide-transporting ATPase, EC 3.6.3.23, 3.A.1.5.-
   H2O [cytosol] + ATP [cytosol] + Ala-Gln [extracellular space] => ADP [cytosol] + Phosphate [cytosol] + H+ [cytosol] + Ala-Gln [cytosol]
   Genes: Q7A_RS10280 or Q7A_RS10680

35. Dipeptide transport via ABC system (met-ala), EC 3.A.1.5.-
   H2O [cytosol] + ATP [cytosol] + met-L-ala-L [extracellular space] => ADP [cytosol] + Phosphate [cytosol] + H+ [cytosol] + met-L-ala-L [cytosol]
   Genes: Q7A_RS10280 or Q7A_RS10680

36. Dipeptide transport via ABC system (gly-asn), EC 3.A.1.5.-
   H2O [cytosol] + ATP [cytosol] + gly-asn-L [extracellular space] => ADP [cytosol] + Phosphate [cytosol] + H+ [cytosol] + gly-asn-L [cytosol]
   Genes: Q7A_RS10280 or Q7A_RS10680

37. Octadecanoate transport via proton symport
   H+ [extracellular space] + ocdca [extracellular space] <=> H+ [cytosol] + ocdca [cytosol]
   Genes: Q7A_RS10610

38. oligopeptide-transporting ATPase, EC 3.6.3.23, 3.A.1.5.-
   H2O [cytosol] + ATP [cytosol] + Ala-His [extracellular space] => ADP [cytosol] + Phosphate [cytosol] + H+ [cytosol] + Ala-His [cytosol]
   Genes: Q7A_RS10280 or Q7A_RS10680

39. CO2 transporter via diffusion
   CO2 [extracellular space] <=> CO2 [cytosol]

40. chlorideion transport out via diffusion
   Cl- [extracellular space] => Cl- [cytosol]

41. transport of 4-hydroxybenzyl alcohol [extraorganism-cytosol](passive)
   4-Hydroxy-benzylalcohol [cytosol] => 4-Hydroxy-benzylalcohol [extracellular space]

42. Copper transport via ABC system
   H2O [cytosol] + ATP [cytosol] + Cu2+ [extracellular space] => ADP [cytosol] + Phosphate [cytosol] + Cu2+ [cytosol] + H+ [cytosol]
   Genes: Q7A_RS08815 and Q7A_RS13520

43. Copper-transporting ATPase, EC 3.6.3.-, 3.6.3.4, 3.A.3.-.-
   H2O [cytosol] + ATP [cytosol] + Cu2+ [cytosol] => ADP [cytosol] + Phosphate [cytosol] + Cu2+ [extracellular space] + H+ [cytosol]
   Genes: Q7A_RS13520 and Q7A_RS08815

44. Mg2+-importing ATPase, EC 3.6.3.2, 7.2.2.m
   H2O [cytosol] + ATP [cytosol] + Mg [extracellular space] => ADP [cytosol] + Phosphate [cytosol] + H+ [cytosol] + Mg [cytosol]

45. magnesium transport in/out via permease (no H+), EC 1.A.35.-.-
   Mg [cytosol] <=> Mg [extracellular space]
   Genes: Q7A_RS00695